Pyruvate metabolism in Clostridium botulinum Bf
Subsystem of AGORA2 Clostridium botulinum Bf, a genome-scale metabolic model of Clostridium botulinum Bf, version 2.01. It holds 18 reactions and 24 genes.

- Aminoacetaldehyde + H2O + NAD+ <-> Glycine + 2 H+ + NADH in the cytosol. aldehyde dehydrogenase (aminoacetaldehyde, nad[c]) (EC 1.2.1.3), encoded by g.1519.peg.249.
- Acetate + ATP <-> Acetyl phosphate + ADP in the cytosol. acetate kinase (EC 2.7.2.1), encoded by g.1519.peg.2577.
- Acetyl-CoA + phosphate <-> Acetyl phosphate + CoA in the cytosol. phosphotransacetylase (EC 2.3.1.8), encoded by g.1519.peg.2942.
- D-Glyceraldehyde + H+ + NADH <-> Glycerol + NAD+ in the cytosol. alcohol dehydrogenase (glycerol) (EC 1.1.1.1), encoded by g.1519.peg.43 or g.1519.peg.2632 or g.1519.peg.2062 or g.1519.peg.1722.
- butanol + NAD+ <-> Butanal + H+ + NADH in the cytosol. alcohol dehydrogenase (butanol) (EC 1.1.1.-), encoded by g.1519.peg.2740.
- H2O + (R)-S-lactoylglutathionate(1-) -> Reduced glutathione + H+ + D-lactate in the cytosol. Hydroxyacylglutathione Hydrolase (EC 3.1.2.6), encoded by g.1519.peg.3584.
- 2 Ferricytochrome c + D-lactate -> 2 Ferrocytochrome C + 2 H+ + Pyruvate in the cytosol. D-Lactate dehydrogenase irreversible (EC 1.1.2.4, 1.1.2.5), encoded by g.1519.peg.1417 or g.1519.peg.1560.
- D-lactate + NAD+ <-> H+ + NADH + Pyruvate in the cytosol. D-Lactate Dehydrogenase (EC 1.1.1.28), encoded by ((g.1519.peg.1560 or g.1519.peg.1417)) or ((g.1519.peg.1560 or g.1519.peg.1417)).
- CoA + Pyruvate -> Acetyl-CoA + Formate in the cytosol. pyruvate formate lyase (EC 2.3.1.54), encoded by ((g.1519.peg.1693 or g.1519.peg.1165 or g.1519.peg.1685)) or ((g.1519.peg.1096 or g.1519.peg.1603 or g.1519.peg.1269)).
- Acetaldehyde + CoA + NAD+ <-> Acetyl-CoA + H+ + NADH in the cytosol. acetaldehyde dehydrogenase (acetylating) (EC 1.2.1.10), encoded by g.1519.peg.2062 or g.1519.peg.2632.
- Acetyl-CoA + Carboxybiotin-carboxyl-carrier protein -> Holocarboxylase (biotin covalent bound to Lys residue of apoC) + Malonyl-CoA in the cytosol. Acetyl-CoA:carbon-dioxide ligase (ADP-forming) (EC 6.4.1.2), encoded by (g.1519.peg.1078) and (g.1519.peg.1974).
- Acetyl-CoA + CO2 + Reduced ferredoxin <-> CoA + Oxidized ferredoxin + H+ + Pyruvate in the cytosol. Pyruvate-flavodoxin oxidoreductase (EC 1.2.7.-) (EC 1.2.7.1), encoded by g.1519.peg.253 or g.1519.peg.1618.
- D-lactate + Ubiquinone-8 -> Pyruvate + Ubiquinol-8 in the cytosol. D-lactate dehydrogenase (EC 1.1.2.4), encoded by g.1519.peg.1417 or g.1519.peg.1560.
- L-lactate -> Acetaldehyde + Formate in the cytosol. S lactate acetaldehyde lyase formate forming, encoded by g.1519.peg.844.
- 2 Ferricytochrome c + L-lactate -> 2 Ferrocytochrome C + 2 H+ + Pyruvate in the cytosol. L-Lactate dehydrogenase, irreversible, encoded by g.1519.peg.671.
- L-lactate + Ubiquinone-8 -> Pyruvate + Ubiquinol-8 in the cytosol. L-Lactate dehydrogenase (ubiquinone) (EC 1.1.2.3), encoded by g.1519.peg.671.
- L-lactate + Menaquinone 8 -> Menaquinol 8 + Pyruvate in the cytosol. L-Lactate dehydrogenase (menaquinone) (EC 1.1.2.3), encoded by g.1519.peg.671.
- Acetate + Diphosphate -> Acetyl phosphate + phosphate in the cytosol. Pyrophosphate:acetate phosphotransferase, encoded by g.1519.peg.466.

Genes: g.1519.peg.249, g.1519.peg.2062, g.1519.peg.2632, g.1519.peg.1078, g.1519.peg.1974, g.1519.peg.2577, g.1519.peg.43, g.1519.peg.1722, g.1519.peg.2740, g.1519.peg.1417, g.1519.peg.1560, g.1519.peg.3584, g.1519.peg.844, g.1519.peg.671, g.1519.peg.1693, g.1519.peg.1165, g.1519.peg.1685, g.1519.peg.1096, g.1519.peg.1603, g.1519.peg.1269, g.1519.peg.253, g.1519.peg.1618, g.1519.peg.466, g.1519.peg.2942